Glycerophospholipid metabolism in Enterococcus faecalis 7430315 3
Subsystem of AGORA2 Enterococcus faecalis 7430315 3, a genome-scale metabolic model of Enterococcus faecalis 7430315 3, version 2.01. It holds 154 reactions and 20 genes.

1. 14-methyl-hexa-decanoyl-ACP[acyl-carrier-protein] transferase (AIHPDCOATA), EC 2.3.1.180
   14-methyl-hexa-decanoyl-ACP + CoA ⇌ acyl carrier protein + fa12coa,Anteiso-C17:0 CoA Anteisoheptadecanoyl-CoA  (cytosol)
   Genes: QA7_RS03105

2. 2-methylbutanoyl-CoA[acyl-carrier-protein] transferase (2MBCOATA), EC 2.3.1.180
   2-methylbutanoyl-CoA(4-) + acyl carrier protein ⇌ 2-methylbutanoyl-ACP,2-methylbutyryl-ACP + CoA  (cytosol)
   Genes: QA7_RS03105

3. 12-methyl-tetra-decanoyl-ACP[acyl-carrier-protein] transferase (AIPDCOATA), EC 2.3.1.180
   12-methyl-tetra-decanoyl-ACP + CoA ⇌ acyl carrier protein + fa4coa,Anteiso-C15:0 CoA Anteisopentadecanoyl-CoA  (cytosol)
   Genes: QA7_RS03105

4. 2-methylpropionyl-CoA[acyl-carrier-protein] transferase (IBCOATA), EC 2.3.1.180
   acyl carrier protein + isobutyryl-CoA(4-) ⇌ 2-methylpropionyl-ACP,isobutyryl-ACP + CoA  (cytosol)
   Genes: QA7_RS03105

5. 14-methyl-pentadecanoyl-ACP[acyl-carrier-protein] transferase (IHDCOATA), EC 2.3.1.180
   14-methyl-pentadecanoyl-ACP + CoA ⇌ acyl carrier protein + fa6coa,Iso-C16:0 CoA Isohexadecanoyl-CoA  (cytosol)
   Genes: QA7_RS03105

6. 15-methyl-hexa-decanoyl-ACP[acyl-carrier-protein] transferase (IHPDCOATA), EC 2.3.1.180
   15-methyl-hexa-decanoyl-ACP + CoA ⇌ acyl carrier protein + fa11coa, Iso-C17:0 CoA Isoheptadecanoyl-CoA  (cytosol)
   Genes: QA7_RS03105

7. 13-methyl-tetra-decanoyl-ACP[acyl-carrier-protein] transferase (IPDCOATA), EC 2.3.1.180
   13-methyl-tetra-decanoyl-ACP + CoA ⇌ acyl carrier protein + fa3coa,Iso-C15:0 CoA Isopentadecanoyl-CoA  (cytosol)
   Genes: QA7_RS03105

8. 12-methyl-tridecanoyl-ACP[acyl-carrier-protein] transferase (ITDCOATA), EC 2.3.1.180
   12-methyl-tridecanoyl-ACP + CoA ⇌ acyl carrier protein + fa1coa,Iso-C14:0 CoA Isotetradecanoyl-CoA  (cytosol)
   Genes: QA7_RS03105

9. 3-methylbutanoyl-CoA[acyl-carrier-protein] transferase (IVCOATA), EC 2.3.1.180
   acyl carrier protein + Isovaleryl-CoA ⇌ 3-methylbutanoyl-ACP,isovaleryl-ACP + CoA  (cytosol)
   Genes: QA7_RS03105

10. hexadecanoyl-ACP[acyl-carrier-protein] transferase (PMTCOATA), EC 2.3.1.180
   CoA + Palmitoyl-ACP (n-C16:0ACP) ⇌ acyl carrier protein + Palmitoyl-CoA (n-C16:0CoA)  (cytosol)
   Genes: QA7_RS03105

11. stearyl-ACP[acyl-carrier-protein] transferase (STCOATA), EC 2.3.1.180
   CoA + Octadecanoyl-ACP (n-C18:0ACP) ⇌ acyl carrier protein + Stearoyl-CoA (n-C18:0CoA)  (cytosol)
   Genes: QA7_RS03105

12. tetradecanoyl-ACP[acyl-carrier-protein] transferase (TDCOATA), EC 2.3.1.180
   CoA + Myristoyl-ACP (n-C14:0ACP) ⇌ acyl carrier protein + Tetradecanoyl-CoA (n-C14:0CoA)  (cytosol)
   Genes: QA7_RS03105

13. myristoyl-1-acylglycerol-3-phosphate O-acyltransferase (ACOAAGPAT140), EC 2.3.1.51
   1-tetradecanoyl-sn-glycerol 3-phosphate + Tetradecanoyl-CoA (n-C14:0CoA) → CoA + 1,2-ditetradecanoyl-sn-glycerol 3-phosphate  (cytosol)
   Genes: QA7_RS03760

14. CDP-diacylglycerol synthetase (n-C14:0) (DASYN140), EC 2.7.7.41
   CTP + H+ + 1,2-ditetradecanoyl-sn-glycerol 3-phosphate → CDP-1,2-ditetradecanoylglycerol + Diphosphate  (cytosol)
   Genes: QA7_RS04515

15. Phosphatidylglycerol synthase (n-C14:0) (PGSA140), EC 2.7.8.5
   CDP-1,2-ditetradecanoylglycerol + Glycerol 3-phosphate → CMP + H+ + Phosphatidylglycerophosphate (ditetradecanoyl, n-C14:0)  (cytosol)
   Genes: QA7_RS12860

16. stearoyl-1-acylglycerol-3-phosphate O-acyltransferase (ACOAAGPAT180), EC 2.3.1.51
   1-octadecanoyl-sn-glycerol 3-phosphate + Stearoyl-CoA (n-C18:0CoA) → CoA + 1,2-dioctadecanoyl-sn-glycerol 3-phosphate  (cytosol)
   Genes: QA7_RS03760

17. CDP-diacylglycerol synthetase (n-C18:0) (DASYN180), EC 2.7.7.41
   CTP + H+ + 1,2-dioctadecanoyl-sn-glycerol 3-phosphate → CDP-1,2-dioctadecanoylglycerol + Diphosphate  (cytosol)
   Genes: QA7_RS04515

18. Phosphatidylglycerol synthase (n-C18:0) (PGSA180), EC 2.7.8.5
   CDP-1,2-dioctadecanoylglycerol + Glycerol 3-phosphate → CMP + H+ + Phosphatidylglycerophosphate (dioctadecanoyl, n-C18:0)  (cytosol)
   Genes: QA7_RS12860

19. phosphatidylglycerol phosphate phosphatase (n-C18:0) (PGPP180), EC 3.1.3.27
   H2O + Phosphatidylglycerophosphate (dioctadecanoyl, n-C18:0) → Phosphatidylglycerol (dioctadecanoyl, n-C18:0) + phosphate  (cytosol)

20. stearoyl-cardiolipin synthase (CLPNS180), EC 2.7.8.-
   2 Phosphatidylglycerol (dioctadecanoyl, n-C18:0) ⇌ cardiolipin (tetraoctadecanoyl, n-C18:0) + Glycerol  (cytosol)
   Genes: QA7_RS16175 or QA7_RS07470

21. myristoyl-cardiolipin synthase (CLPNS140), EC 2.7.8.-
   2 Phosphatidylglycerol (ditetradecanoyl, n-C14:0) ⇌ cardiolipin (tetratetradecanoyl, n-C14:0) + Glycerol  (cytosol)
   Genes: QA7_RS16175 or QA7_RS07470

22. palmitoyl-cardiolipin synthase (CLPNS160), EC 2.7.8.-
   2 Phosphatidylglycerol (dihexadecanoyl, n-C16:0) ⇌ cardiolipin (tetrahexadecanoyl, n-C16:0) + Glycerol  (cytosol)
   Genes: QA7_RS16175 or QA7_RS07470

23. anteisopentadecanoyl-cardiolipin synthase (CLPNSAI15), EC 2.7.8.-
   2 Phosphatidylglycerol (12-methyl-tetradecanoyl, anteiso-C15) ⇌ cardiolipin (12-methyl-tetradecanoyl, anteiso-C15) + Glycerol  (cytosol)
   Genes: QA7_RS07470 or QA7_RS16175

24. anteisoheptadecanoyl-cardiolipin synthase (CLPNSAI17), EC 2.7.8.-
   2 Phosphatidylglycerol (14-methyl-hexadecanoyl, anteiso-C17) ⇌ cardiolipin (14-methyl-hexadecanoyl, anteiso-C17) + Glycerol  (cytosol)
   Genes: QA7_RS07470 or QA7_RS16175

25. isotetradecanoyl-cardiolipin synthase (CLPNSI14), EC 2.7.8.-
   2 Phosphatidylglycerol (12-methyltridecanoyl, iso-C14) ⇌ cardiolipin (12-methyl-tridecanoyl, iso-C14) + Glycerol  (cytosol)
   Genes: QA7_RS16175 or QA7_RS07470

26. isopentadecanoyl-cardiolipin synthase (CLPNSI15), EC 2.7.8.-
   2 Phosphatidylglycerol (13-methyltetradecanoyl, iso-C15) ⇌ cardiolipin (13-methyl-tetradecanoyl, iso-C15) + Glycerol  (cytosol)
   Genes: QA7_RS07470 or QA7_RS16175

27. isohexadecanoyl-cardiolipin synthase (CLPNSI16), EC 2.7.8.-
   2 Phosphatidylglycerol (14-methylpentadecanoyl, iso-C16) ⇌ cardiolipin (14-methyl-pentadecanoyl, iso-C16) + Glycerol  (cytosol)
   Genes: QA7_RS07470 or QA7_RS16175

28. isoheptadecanoyl-cardiolipin synthase (CLPNSI17), EC 2.7.8.-
   2 Phosphatidylglycerol (15-methyl-hexadecanoyl, iso-C17) ⇌ cardiolipin (15-methyl-hexadecanoyl, iso-C17) + Glycerol  (cytosol)
   Genes: QA7_RS07470 or QA7_RS16175

29. Glycerol dehydrogenase (GLYCDx), EC 1.1.1.6
   Glycerol + NAD+ → glycerone + H+ + NADH  (cytosol)
   Genes: QA7_RS12890 or QA7_RS14880 or QA7_RS08355

30. Glycerol Kinase (GLYK), EC 2.7.1.30
   ATP + Glycerol → ADP + Glycerol 3-phosphate + H+  (cytosol)
   Genes: QA7_RS06130

31. glycerol-3-phosphate acyltransferase (C12:0) (G3PAT120), EC 2.3.1.15
   Dodecanoyl-ACP (n-C12:0ACP) + Glycerol 3-phosphate → 1-acyl-sn-glycerol 3-phosphate(2-) + acyl carrier protein  (cytosol)
   Genes: QA7_RS07315 and QA7_RS13045

32. 1-tetradecanoyl-sn-glycerol 3-phosphate O-acyltransferase (n-C12:0) (AGPAT120), EC 2.3.1.51
   1-acyl-sn-glycerol 3-phosphate(2-) + Dodecanoyl-ACP (n-C12:0ACP) → acyl carrier protein + 1,2-didodecanoyl-sn-glycerol 3-phosphate  (cytosol)
   Genes: QA7_RS03760

33. CDP-diacylglycerol synthetase (n-C12:0) (DASYN120), EC 2.7.7.41
   CTP + H+ + 1,2-didodecanoyl-sn-glycerol 3-phosphate → CDP-1,2-didodecanoylglycerol + Diphosphate  (cytosol)
   Genes: QA7_RS04515

34. Phosphatidylglycerol synthase (n-C12:0) (PGSA120), EC 2.7.8.5
   CDP-1,2-didodecanoylglycerol + Glycerol 3-phosphate → CMP + H+ + Phosphatidylglycerophosphate (didodecanoyl, n-C12:0)  (cytosol)
   Genes: QA7_RS12860

35. Lysophospholipase L1 (2-acylglycerophosphotidate, n-C12:0) (LPLIPAL1A120), EC 3.1.1.5
   1-acyl-sn-glycerol 3-phosphate(2-) + H2O → laurate + Glycerol 3-phosphate + H+  (cytosol)
   Genes: QA7_RS11525

36. glycerol-3-phosphate acyltransferase (C14:0) (G3PAT140), EC 2.3.1.15
   Glycerol 3-phosphate + Myristoyl-ACP (n-C14:0ACP) → 1-tetradecanoyl-sn-glycerol 3-phosphate + acyl carrier protein  (cytosol)
   Genes: QA7_RS07315 and QA7_RS13045

37. 1-tetradecanoyl-sn-glycerol 3-phosphate O-acyltransferase (n-C14:0) (AGPAT140), EC 2.3.1.51
   1-tetradecanoyl-sn-glycerol 3-phosphate + Myristoyl-ACP (n-C14:0ACP) → acyl carrier protein + 1,2-ditetradecanoyl-sn-glycerol 3-phosphate  (cytosol)
   Genes: QA7_RS03760

38. Lysophospholipase L1 (2-acylglycerophosphotidate, n-C14:0) (LPLIPAL1A140), EC 3.1.1.5
   1-tetradecanoyl-sn-glycerol 3-phosphate + H2O → Glycerol 3-phosphate + H+ + tetradecanoate (n-C14:0)  (cytosol)
   Genes: QA7_RS11525

39. glycerol-3-phosphate acyltransferase (C14:1) (G3PAT141), EC 2.3.1.15
   Glycerol 3-phosphate + cis-tetradec-7-enoyl-[acyl-carrier protein] (n-C14:1) → 1-tetradec-7-enoyl-sn-glycerol 3-phosphate + acyl carrier protein  (cytosol)
   Genes: QA7_RS13045 and QA7_RS07315

40. 1-tetradec-7-enoyl-sn-glycerol 3-phosphate O-acyltransferase (n-C14:1) (AGPAT141), EC 2.3.1.51
   1-tetradec-7-enoyl-sn-glycerol 3-phosphate + cis-tetradec-7-enoyl-[acyl-carrier protein] (n-C14:1) → acyl carrier protein + 1,2-ditetradec-7-enoyl-sn-glycerol 3-phosphate  (cytosol)
   Genes: QA7_RS03760

41. CDP-diacylglycerol synthetase (n-C14:1) (DASYN141), EC 2.7.7.41
   CTP + H+ + 1,2-ditetradec-7-enoyl-sn-glycerol 3-phosphate → CDP-1,2-ditetradec-7-enoylglycerol + Diphosphate  (cytosol)
   Genes: QA7_RS04515

42. Phosphatidylglycerol synthase (n-C14:1) (PGSA141), EC 2.7.8.5
   CDP-1,2-ditetradec-7-enoylglycerol + Glycerol 3-phosphate → CMP + H+ + Phosphatidylglycerophosphate (ditetradec-7-enoyl, n-C14:1)  (cytosol)
   Genes: QA7_RS12860

43. Lysophospholipase L1 (2-acylglycerophosphotidate, n-C14:1) (LPLIPAL1A141), EC 3.1.1.5
   1-tetradec-7-enoyl-sn-glycerol 3-phosphate + H2O → Glycerol 3-phosphate + H+ + tetradecenoate (n-C14:1)  (cytosol)
   Genes: QA7_RS11525

44. glycerol-3-phosphate acyltransferase (C16:0) (G3PAT160), EC 2.3.1.15
   Glycerol 3-phosphate + Palmitoyl-ACP (n-C16:0ACP) → 1-hexadecanoyl-sn-glycerol 3-phosphate + acyl carrier protein  (cytosol)
   Genes: QA7_RS07315 and QA7_RS13045

45. palmitoyl-1-acylglycerol-3-phosphate O-acyltransferase (ACOAAGPAT160), EC 2.3.1.51
   1-hexadecanoyl-sn-glycerol 3-phosphate + Palmitoyl-CoA (n-C16:0CoA) → CoA + 1,2-dihexadecanoyl-sn-glycerol 3-phosphate  (cytosol)
   Genes: QA7_RS03760

46. CDP-diacylglycerol synthetase (n-C16:0) (DASYN160), EC 2.7.7.41
   CTP + H+ + 1,2-dihexadecanoyl-sn-glycerol 3-phosphate → CDP-1,2-dihexadecanoylglycerol + Diphosphate  (cytosol)
   Genes: QA7_RS04515

47. Phosphatidylglycerol synthase (n-C16:0) (PGSA160), EC 2.7.8.5
   CDP-1,2-dihexadecanoylglycerol + Glycerol 3-phosphate → CMP + H+ + Phosphatidylglycerophosphate (dihexadecanoyl, n-C16:0)  (cytosol)
   Genes: QA7_RS12860

48. 1-hexadecanoyl-sn-glycerol 3-phosphate O-acyltransferase (n-C16:0) (AGPAT160), EC 2.3.1.51
   1-hexadecanoyl-sn-glycerol 3-phosphate + Palmitoyl-ACP (n-C16:0ACP) → acyl carrier protein + 1,2-dihexadecanoyl-sn-glycerol 3-phosphate  (cytosol)
   Genes: QA7_RS03760

49. Lysophospholipase L1 (2-acylglycerophosphotidate, n-C16:0) (LPLIPAL1A160), EC 3.1.1.5
   1-hexadecanoyl-sn-glycerol 3-phosphate + H2O → Glycerol 3-phosphate + H+ + Hexadecanoate (n-C16:0)  (cytosol)
   Genes: QA7_RS11525

50. glycerol-3-phosphate acyltransferase (C16:1) (G3PAT161), EC 2.3.1.15
   Glycerol 3-phosphate + cis-hexadec-9-enoyl-[acyl-carrier protein] (n-C16:1) → 1-hexadec-9-enoyl-sn-glycerol 3-phosphate + acyl carrier protein  (cytosol)
   Genes: QA7_RS07315 and QA7_RS13045

51. 1-hexadec-7-enoyl-sn-glycerol 3-phosphate O-acyltransferase (n-C16:1) (AGPAT161), EC 2.3.1.51
   1-hexadec-9-enoyl-sn-glycerol 3-phosphate + cis-hexadec-9-enoyl-[acyl-carrier protein] (n-C16:1) → acyl carrier protein + 1,2-dihexadec-9-enoyl-sn-glycerol 3-phosphate  (cytosol)
   Genes: QA7_RS03760

52. CDP-diacylglycerol synthetase (n-C16:1) (DASYN161), EC 2.7.7.41
   CTP + H+ + 1,2-dihexadec-9-enoyl-sn-glycerol 3-phosphate → CDP-1,2-dihexadec-9-enoylglycerol + Diphosphate  (cytosol)
   Genes: QA7_RS04515

53. Phosphatidylglycerol synthase (n-C16:1) (PGSA161), EC 2.7.8.5
   CDP-1,2-dihexadec-9-enoylglycerol + Glycerol 3-phosphate → CMP + H+ + Phosphatidylglycerophosphate (dihexadec-9-enoyl, n-C16:1)  (cytosol)
   Genes: QA7_RS12860

54. Lysophospholipase L1 (2-acylglycerophosphotidate, n-C16:1) (LPLIPAL1A161), EC 3.1.1.5
   1-hexadec-9-enoyl-sn-glycerol 3-phosphate + H2O → Glycerol 3-phosphate + H+ + Hexadecenoate (n-C16:1)  (cytosol)
   Genes: QA7_RS11525

55. glycerol-3-phosphate acyltransferase (C18:0) (G3PAT180), EC 2.3.1.15
   Glycerol 3-phosphate + Octadecanoyl-ACP (n-C18:0ACP) → 1-octadecanoyl-sn-glycerol 3-phosphate + acyl carrier protein  (cytosol)
   Genes: QA7_RS13045 and QA7_RS07315

56. 1-octadecanoyl-sn-glycerol 3-phosphate O-acyltransferase (n-C18:0) (AGPAT180), EC 2.3.1.51
   1-octadecanoyl-sn-glycerol 3-phosphate + Octadecanoyl-ACP (n-C18:0ACP) → acyl carrier protein + 1,2-dioctadecanoyl-sn-glycerol 3-phosphate  (cytosol)
   Genes: QA7_RS03760

57. Phosphatidate phosphatase (n-C18:0) (PAPA180), EC 3.1.3.4
   H2O + 1,2-dioctadecanoyl-sn-glycerol 3-phosphate → 1,2-Diacyl-sn-glycerol (dioctadecanoyl, n-C18:0) + phosphate  (cytosol)

58. diacylglycerol kinase (n-C18:0) (DAGK180), EC 2.7.1.107
   1,2-Diacyl-sn-glycerol (dioctadecanoyl, n-C18:0) + ATP → ADP + H+ + 1,2-dioctadecanoyl-sn-glycerol 3-phosphate  (cytosol)
   Genes: QA7_RS04915

59. Lysophospholipase L1 (2-acylglycerophosphotidate, n-C18:0) (LPLIPAL1A180), EC 3.1.1.5
   1-octadecanoyl-sn-glycerol 3-phosphate + H2O → Glycerol 3-phosphate + H+ + octadecanoate (n-C18:0)  (cytosol)
   Genes: QA7_RS11525

60. glycerol-3-phosphate acyltransferase (C18:1) (G3PAT181), EC 2.3.1.15
   Glycerol 3-phosphate + cis-octadec-11-enoyl-[acyl-carrier protein] (n-C18:1) → 1-octadec-11-enoyl-sn-glycerol 3-phosphate + acyl carrier protein  (cytosol)
   Genes: QA7_RS13045 and QA7_RS07315

61. 1-octadec-7-enoyl-sn-glycerol 3-phosphate O-acyltransferase (n-C18:1) (AGPAT181), EC 2.3.1.51
   1-octadec-11-enoyl-sn-glycerol 3-phosphate + cis-octadec-11-enoyl-[acyl-carrier protein] (n-C18:1) → acyl carrier protein + 1,2-dioctadec-11-enoyl-sn-glycerol 3-phosphate  (cytosol)
   Genes: QA7_RS03760

62. CDP-diacylglycerol synthetase (n-C18:1) (DASYN181), EC 2.7.7.41
   CTP + H+ + 1,2-dioctadec-11-enoyl-sn-glycerol 3-phosphate → CDP-1,2-dioctadec-11-enoylglycerol + Diphosphate  (cytosol)
   Genes: QA7_RS04515

63. Phosphatidylglycerol synthase (n-C18:1) (PGSA181), EC 2.7.8.5
   CDP-1,2-dioctadec-11-enoylglycerol + Glycerol 3-phosphate → CMP + H+ + Phosphatidylglycerophosphate (dioctadec-11-enoyl, n-C18:1)  (cytosol)
   Genes: QA7_RS12860

64. Lysophospholipase L1 (2-acylglycerophosphotidate, n-C18:1) (LPLIPAL1A181), EC 3.1.1.5
   1-octadec-11-enoyl-sn-glycerol 3-phosphate + H2O → Glycerol 3-phosphate + H+ + octadecenoate (n-C18:1)  (cytosol)
   Genes: QA7_RS11525

65. anteisopentadecanoyl-glycerol-3-phosphate O-acyltransferase (G3PATAI15), EC 2.3.1.15
   fa4coa,Anteiso-C15:0 CoA Anteisopentadecanoyl-CoA + Glycerol 3-phosphate + H+ → 1-anteisopentadecanoyl-sn-glycerol 3-phosphate (12-methyl-tetradecanoyl, anteiso-C15) + CoA  (cytosol)
   Genes: QA7_RS13045 and QA7_RS07315

66. anteisopentadecanoyl-1-acylglycerol-3-phosphate O-acyltransferase (ACOAAGPATAI15), EC 2.3.1.51
   1-anteisopentadecanoyl-sn-glycerol 3-phosphate (12-methyl-tetradecanoyl, anteiso-C15) + fa4coa,Anteiso-C15:0 CoA Anteisopentadecanoyl-CoA → CoA + H+ + 1,2-dianteisopentadecanoyl-sn-glycerol 3-phosphate (12-methyl-tetradecanoyl, anteiso-C15)  (cytosol)
   Genes: QA7_RS03760

67. anteisopentadecanoyl-phosphatidate cytidylyltransferase (DASYNAI15), EC 2.7.7.41
   CTP + H+ + 1,2-dianteisopentadecanoyl-sn-glycerol 3-phosphate (12-methyl-tetradecanoyl, anteiso-C15) → CDP-1,2-dianteisopentadecanoylglycerol (12-methyl-tetradecanoyl, anteiso-C15) + Diphosphate  (cytosol)
   Genes: QA7_RS04515

68. anteisopentadecanoyl-CDPdiacylglycerolsn-glycerol-3-phosphate 3-phosphatidyltransferase (PGSAAI15), EC 2.7.8.5
   CDP-1,2-dianteisopentadecanoylglycerol (12-methyl-tetradecanoyl, anteiso-C15) + Glycerol 3-phosphate → CMP + H+ + Phosphatidylglycerophosphate (12-methyl-tetradecanoyl, anteiso-C15)  (cytosol)
   Genes: QA7_RS12860

69. anteisoheptadecanoyl-glycerol-3-phosphate O-acyltransferase (G3PATAI17), EC 2.3.1.15
   fa12coa,Anteiso-C17:0 CoA Anteisoheptadecanoyl-CoA + Glycerol 3-phosphate → 1-anteisoheptadecanoyl-sn-glycerol 3-phosphate (14-methyl-hexadecanoyl, anteiso-C17) + CoA  (cytosol)
   Genes: QA7_RS13045 and QA7_RS07315

70. anteisoheptadecanoyl-1-acylglycerol-3-phosphate O-acyltransferase (ACOAAGPATAI17), EC 2.3.1.51
   1-anteisoheptadecanoyl-sn-glycerol 3-phosphate (14-methyl-hexadecanoyl, anteiso-C17) + fa12coa,Anteiso-C17:0 CoA Anteisoheptadecanoyl-CoA → CoA + 1,2-dianteisoheptadecanoyl-sn-glycerol 3-phosphate (14-methyl-hexadecanoyl, anteiso-C17)  (cytosol)
   Genes: QA7_RS03760

71. anteisoheptadecanoyl-phosphatidate cytidylyltransferase (DASYNAI17), EC 2.7.7.41
   CTP + H+ + 1,2-dianteisoheptadecanoyl-sn-glycerol 3-phosphate (14-methyl-hexadecanoyl, anteiso-C17) → CDP-1,2-dianteisoheptadecanoylglycerol (14-methyl-hexadecanoyl, anteiso-C17) + Diphosphate  (cytosol)
   Genes: QA7_RS04515

72. anteisoheptadecanoyl-CDPdiacylglycerolsn-glycerol-3-phosphate 3-phosphatidyltransferase (PGSAAI17), EC 2.7.8.5
   CDP-1,2-dianteisoheptadecanoylglycerol (14-methyl-hexadecanoyl, anteiso-C17) + Glycerol 3-phosphate → CMP + H+ + Phosphatidylglycerophosphate (14-methyl-hexadecanoyl, anteiso-C17)  (cytosol)
   Genes: QA7_RS12860

73. anteisoheptadecanoyl-Phosphatidylglycerophosphate phosphohydrolase (PGPPAI17), EC 3.1.3.27
   H2O + Phosphatidylglycerophosphate (14-methyl-hexadecanoyl, anteiso-C17) → Phosphatidylglycerol (14-methyl-hexadecanoyl, anteiso-C17) + phosphate  (cytosol)

74. anteisoheptadecanoyl-CDPdiacylglycerol-serine O-phosphatidyltransferase (PSSAAI17), EC 2.7.8.8
   CDP-1,2-dianteisoheptadecanoylglycerol (14-methyl-hexadecanoyl, anteiso-C17) + L-serine → CMP + H+ + Phosphatidylserine (14-methyl-hexadecanoyl, anteiso-C17)  (cytosol)

75. anteisoheptadecanoyl-phosphatidylserine decarboxylase (PSDAI17), EC 4.1.1.65
   H+ + Phosphatidylserine (14-methyl-hexadecanoyl, anteiso-C17) → CO2 + Phosphatidylethanolamine (14-methyl-hexadecanoyl, anteiso-C17)  (cytosol)

76. anteisoheptadecanoyl-phosphatidic acid phosphatase (PAAI17P), EC 3.1.3.4
   H2O + 1,2-dianteisoheptadecanoyl-sn-glycerol 3-phosphate (14-methyl-hexadecanoyl, anteiso-C17) → 1,2-Dianteisoheptadecanoyl-sn-glycerol + phosphate  (cytosol)

77. anteisoheptadecanoyl-UDP-glucosyltransferase (monoglucosyl) (AIHDUDPMG)
   1,2-Dianteisoheptadecanoyl-sn-glycerol + UDPglucose ⇌ H+ + Monoglucosyl-1,2 dianteisoheptadecanoylglycerol + UDP  (cytosol)

78. anteisoheptadecanoyl-UDP-glucosyltransferase (diglucosyl) (AIHDUPDG)
   Monoglucosyl-1,2 dianteisoheptadecanoylglycerol + UDPglucose ⇌ Diglucosyl-1,2 dianteisoheptadecanoylglycerol + H+ + UDP  (cytosol)

79. anteisoheptadecanoyl-Diacylglycerol kinase (IAHDGK), EC 2.7.1.107
   1,2-Dianteisoheptadecanoyl-sn-glycerol + ATP → ADP + H+ + 1,2-dianteisoheptadecanoyl-sn-glycerol 3-phosphate (14-methyl-hexadecanoyl, anteiso-C17)  (cytosol)
   Genes: QA7_RS04915

80. isotetradecanoyl-glycerol-3-phosphate O-acyltransferase (G3PATI14), EC 2.3.1.15
   Glycerol 3-phosphate + H+ + fa1coa,Iso-C14:0 CoA Isotetradecanoyl-CoA → 1-isotetradecanoyl-sn-glycerol 3-phosphate (12-methyl-tridecanoyl, iso-C14) + CoA  (cytosol)
   Genes: QA7_RS07315 and QA7_RS13045

81. isotetradecanoyl-1-acylglycerol-3-phosphate O-acyltransferase (ACOAAGPATI14), EC 2.3.1.51
   1-isotetradecanoyl-sn-glycerol 3-phosphate (12-methyl-tridecanoyl, iso-C14) + fa1coa,Iso-C14:0 CoA Isotetradecanoyl-CoA → CoA + H+ + 1,2-diisotetradecanoyl-sn-glycerol 3-phosphate (12-methyl-tridecanoyl, iso-C14)  (cytosol)
   Genes: QA7_RS03760

82. isotetradecanoyl-phosphatidate cytidylyltransferase (DASYNI14), EC 2.7.7.41
   CTP + H+ + 1,2-diisotetradecanoyl-sn-glycerol 3-phosphate (12-methyl-tridecanoyl, iso-C14) → CDP-1,2-diisotetradecanoylglycerol (12-methyl-tridecanoyl, iso-C14) + Diphosphate  (cytosol)
   Genes: QA7_RS04515

83. isotetradecanoyl-CDPdiacylglycerolsn-glycerol-3-phosphate 3-phosphatidyltransferase (PGSAI14), EC 2.7.8.5
   CDP-1,2-diisotetradecanoylglycerol (12-methyl-tridecanoyl, iso-C14) + Glycerol 3-phosphate → CMP + H+ + Phosphatidylglycerophosphate (12-methyltridecanoyl, iso-C14)  (cytosol)
   Genes: QA7_RS12860

84. isopentadecanoyl-glycerol-3-phosphate O-acyltransferase (G3PATI15), EC 2.3.1.15
   Glycerol 3-phosphate + H+ + fa3coa,Iso-C15:0 CoA Isopentadecanoyl-CoA → 1-isopentadecanoyl-sn-glycerol 3-phosphate (13-methyl-tetradecanoyl, iso-C15) + CoA  (cytosol)
   Genes: QA7_RS07315 and QA7_RS13045

85. isopentadecanoyl-1-acylglycerol-3-phosphate O-acyltransferase (ACOAAGPATI15), EC 2.3.1.51
   1-isopentadecanoyl-sn-glycerol 3-phosphate (13-methyl-tetradecanoyl, iso-C15) + fa3coa,Iso-C15:0 CoA Isopentadecanoyl-CoA → CoA + H+ + 1,2-diisopentadecanoyl-sn-glycerol 3-phosphate (13-methyl-tetradecanoyl, iso-C15)  (cytosol)
   Genes: QA7_RS03760

86. isopentadecanoyl-phosphatidate cytidylyltransferase (DASYNI15), EC 2.7.7.41
   CTP + H+ + 1,2-diisopentadecanoyl-sn-glycerol 3-phosphate (13-methyl-tetradecanoyl, iso-C15) → CDP-1,2-diisopentadecanoylglycerol (13-methyl-tetradecanoyl, iso-C15) + Diphosphate  (cytosol)
   Genes: QA7_RS04515

87. isopentadecanoyl-CDPdiacylglycerolsn-glycerol-3-phosphate 3-phosphatidyltransferase (PGSAI15), EC 2.7.8.5
   CDP-1,2-diisopentadecanoylglycerol (13-methyl-tetradecanoyl, iso-C15) + Glycerol 3-phosphate → CMP + H+ + Phosphatidylglycerophosphate (13-methyltetradecanoyl, iso-C15)  (cytosol)
   Genes: QA7_RS12860

88. isohexadecanoyl-glycerol-3-phosphate O-acyltransferase (G3PATI16), EC 2.3.1.15
   Glycerol 3-phosphate + H+ + fa6coa,Iso-C16:0 CoA Isohexadecanoyl-CoA → 1-isohexadecanoyl-sn-glycerol 3-phosphate (14-methyl-pentadecanoyl, iso-C16) + CoA  (cytosol)
   Genes: QA7_RS07315 and QA7_RS13045

89. isohexadecanoyl-1-acylglycerol-3-phosphate O-acyltransferase (ACOAAGPATI16), EC 2.3.1.51
   1-isohexadecanoyl-sn-glycerol 3-phosphate (14-methyl-pentadecanoyl, iso-C16) + fa6coa,Iso-C16:0 CoA Isohexadecanoyl-CoA → CoA + H+ + 1,2-diisohexadecanoyl-sn-glycerol 3-phosphate (14-methyl-pentadecanoyl, iso-C16)  (cytosol)
   Genes: QA7_RS03760

90. isohexadecanoyl-phosphatidate cytidylyltransferase (DASYNI16), EC 2.7.7.41
   CTP + H+ + 1,2-diisohexadecanoyl-sn-glycerol 3-phosphate (14-methyl-pentadecanoyl, iso-C16) → CDP-1,2-diisohexadecanoylglycerol (14-methyl-pentadecanoyl, iso-C16) + Diphosphate  (cytosol)
   Genes: QA7_RS04515

91. isohexadecanoyl-CDPdiacylglycerolsn-glycerol-3-phosphate 3-phosphatidyltransferase (PGSAI16), EC 2.7.8.5
   CDP-1,2-diisohexadecanoylglycerol (14-methyl-pentadecanoyl, iso-C16) + Glycerol 3-phosphate → CMP + H+ + Phosphatidylglycerophosphate (14-methylpentadecanoyl, iso-C16)  (cytosol)
   Genes: QA7_RS12860

92. isoheptadecanoyl-glycerol-3-phosphate O-acyltransferase (G3PATI17), EC 2.3.1.15
   Glycerol 3-phosphate + fa11coa, Iso-C17:0 CoA Isoheptadecanoyl-CoA → 1-isoheptadecanoyl-sn-glycerol 3-phosphate (15-methyl-hexadecanoyl, iso-C17) + CoA  (cytosol)
   Genes: QA7_RS13045 and QA7_RS07315

93. isoheptadecanoyl-1-acylglycerol-3-phosphate O-acyltransferase (ACOAAGPATI17), EC 2.3.1.51
   1-isoheptadecanoyl-sn-glycerol 3-phosphate (15-methyl-hexadecanoyl, iso-C17) + fa11coa, Iso-C17:0 CoA Isoheptadecanoyl-CoA → CoA + 1,2-diisoheptadecanoyl-sn-glycerol 3-phosphate (15-methyl-hexadecanoyl, iso-C17)  (cytosol)
   Genes: QA7_RS03760

94. isoheptadecanoyl-phosphatidate cytidylyltransferase (DASYNI17), EC 2.7.7.41
   CTP + H+ + 1,2-diisoheptadecanoyl-sn-glycerol 3-phosphate (15-methyl-hexadecanoyl, iso-C17) → CDP-1,2-diisoheptadecanoylglycerol (15-methyl-hexadecanoyl, iso-C17) + Diphosphate  (cytosol)
   Genes: QA7_RS04515

95. isoheptadecanoyl-CDPdiacylglycerolsn-glycerol-3-phosphate 3-phosphatidyltransferase (PGSAI17), EC 2.7.8.5
   CDP-1,2-diisoheptadecanoylglycerol (15-methyl-hexadecanoyl, iso-C17) + Glycerol 3-phosphate → CMP + H+ + Phosphatidylglycerophosphate (15-methyl-hexadecanoyl, iso-C17)  (cytosol)
   Genes: QA7_RS12860

96. isoheptadecanoyl-Phosphatidylglycerophosphate phosphohydrolase (PGPPI17), EC 3.1.3.27
   H2O + Phosphatidylglycerophosphate (15-methyl-hexadecanoyl, iso-C17) → Phosphatidylglycerol (15-methyl-hexadecanoyl, iso-C17) + phosphate  (cytosol)

97. isoheptadecanoyl-CDPdiacylglycerol-serine O-phosphatidyltransferase (PSSAI17), EC 2.7.8.8
   CDP-1,2-diisoheptadecanoylglycerol (15-methyl-hexadecanoyl, iso-C17) + L-serine → CMP + H+ + Phosphatidylserine (15-methyl-hexadecanoyl, iso-C17)  (cytosol)

98. isoheptadecanoyl-phosphatidylserine decarboxylase (PSDI17), EC 4.1.1.65
   H+ + Phosphatidylserine (15-methyl-hexadecanoyl, iso-C17) → CO2 + Phosphatidylethanolamine (15-methyl-hexadecanoyl, iso-C17)  (cytosol)

99. isoheptadecanoyl-phosphatidic acid phosphatase (PAI17P), EC 3.1.3.4
   H2O + 1,2-diisoheptadecanoyl-sn-glycerol 3-phosphate (15-methyl-hexadecanoyl, iso-C17) → 1,2-Diisoheptadecanoyl-sn-glycerol + phosphate  (cytosol)

100. isoheptadecanoyl-Diacylglycerol kinase (IHDGK), EC 2.7.1.107
   1,2-Diisoheptadecanoyl-sn-glycerol + ATP → ADP + H+ + 1,2-diisoheptadecanoyl-sn-glycerol 3-phosphate (15-methyl-hexadecanoyl, iso-C17)  (cytosol)
   Genes: QA7_RS04915

101. glycerol-3-phosphate cytidylyltransferase (G3PCT), EC 2.7.7.39
   CTP + Glycerol 3-phosphate + H+ → CDPglycerol + Diphosphate  (cytosol)
   Genes: QA7_RS09250

102. Glycerol-3-Phosphate Dehydrogenase (NAD) (G3PD1), EC 1.1.1.94
   Glycerol 3-phosphate + NAD+ ⇌ Dihydroxyacetone phosphate + H+ + NADH  (cytosol)
   Genes: QA7_RS06800

103. glycerol-3-phosphate dehydrogenase (NADP) (G3PD2), EC 1.1.1.94
   Glycerol 3-phosphate + NADP+ → Dihydroxyacetone phosphate + H+ + NADPH  (cytosol)
   Genes: QA7_RS06800

104. glycerol 3 phosphate oxidase (G3PO), EC 1.1.3.21
   Glycerol 3-phosphate + O2 → Dihydroxyacetone phosphate + Hydrogen peroxide  (cytosol)
   Genes: QA7_RS06135

105. Phosphatidylserine syntase (n-C18:0) (PSSA180), EC 2.7.8.8
   CDP-1,2-dioctadecanoylglycerol + L-serine → CMP + H+ + phosphatidylserine (dioctadecanoyl, n-C18:0)  (cytosol)

106. Phosphatidylserine decarboxylase (n-C18:0) (PSD180), EC 4.1.1.65
   H+ + phosphatidylserine (dioctadecanoyl, n-C18:0) → CO2 + phosphatidylethanolamine (dioctadecanoyl, n-C18:0)  (cytosol)

107. diacylglycerol kinase (n-C12:0) (DAGK120), EC 2.7.1.107
   1,2-Diacyl-sn-glycerol (didodecanoyl, n-C12:0) + ATP → ADP + H+ + 1,2-didodecanoyl-sn-glycerol 3-phosphate  (cytosol)
   Genes: QA7_RS04915

108. diacylglycerol kinase (n-C14:0) (DAGK140), EC 2.7.1.107
   1,2-Diacyl-sn-glycerol (ditetradecanoyl, n-C14:0) + ATP → ADP + H+ + 1,2-ditetradecanoyl-sn-glycerol 3-phosphate  (cytosol)
   Genes: QA7_RS04915

109. diacylglycerol kinase (n-C14:1) (DAGK141), EC 2.7.1.107
   1,2-Diacyl-sn-glycerol (ditetradec-7-enoyl, n-C14:1) + ATP → ADP + H+ + 1,2-ditetradec-7-enoyl-sn-glycerol 3-phosphate  (cytosol)
   Genes: QA7_RS04915

110. diacylglycerol kinase (n-C16:0) (DAGK160), EC 2.7.1.107
   1,2-Diacyl-sn-glycerol (dihexadecanoyl, n-C16:0) + ATP → ADP + H+ + 1,2-dihexadecanoyl-sn-glycerol 3-phosphate  (cytosol)
   Genes: QA7_RS04915

111. diacylglycerol kinase (n-C16:1) (DAGK161), EC 2.7.1.107
   1,2-Diacyl-sn-glycerol (dihexadec-9-enoyl, n-C16:1) + ATP → ADP + H+ + 1,2-dihexadec-9-enoyl-sn-glycerol 3-phosphate  (cytosol)
   Genes: QA7_RS04915

112. diacylglycerol kinase (n-C18:1) (DAGK181), EC 2.7.1.107
   1,2-Diacyl-sn-glycerol (dioctadec-11-enoyl, n-C18:1) + ATP → ADP + H+ + 1,2-dioctadec-11-enoyl-sn-glycerol 3-phosphate  (cytosol)
   Genes: QA7_RS04915

113. Glycerophosphodiester Phosphodiesterase (Glycerophosphocholine) (GPDDA1), EC 3.1.4.2, 3.1.4.46
   sn-Glycero-3-phosphocholine + H2O → Choline + Glycerol 3-phosphate + H+  (cytosol)
   Genes: QA7_RS15410 or QA7_RS06240 or QA7_RS05570

114. anteisopentadecanoyl-Diacylglycerol kinase (IAPDGK), EC 2.7.1.107
   1,2-Dianteisopentadecanoyl-sn-glycerol + ATP → ADP + H+ + 1,2-dianteisopentadecanoyl-sn-glycerol 3-phosphate (12-methyl-tetradecanoyl, anteiso-C15)  (cytosol)
   Genes: QA7_RS04915

115. isohexadecanoyl-Diacylglycerol kinase (IHXDGK), EC 2.7.1.107
   1,2-Diisohexadecanoyl-sn-glycerol + ATP → ADP + H+ + 1,2-diisohexadecanoyl-sn-glycerol 3-phosphate (14-methyl-pentadecanoyl, iso-C16)  (cytosol)
   Genes: QA7_RS04915

116. isopentadecanoyl-Diacylglycerol kinase (IPDGK), EC 2.7.1.107
   1,2-Diisopentadecanoyl-sn-glycerol + ATP → ADP + H+ + 1,2-diisopentadecanoyl-sn-glycerol 3-phosphate (13-methyl-tetradecanoyl, iso-C15)  (cytosol)
   Genes: QA7_RS04915

117. isotetradecanoyl-Diacylglycerol kinase (ITDGK), EC 2.7.1.107
   1,2-Diisotetradecanoyl-sn-glycerol + ATP → ADP + H+ + 1,2-diisotetradecanoyl-sn-glycerol 3-phosphate (12-methyl-tridecanoyl, iso-C14)  (cytosol)
   Genes: QA7_RS04915

118. Lysophospholipase L1 (2-acylglycerophosphoethanolamine, n-C12:0) (LPLIPAL1E120), EC 3.1.1.5
   1-Acyl-sn-glycero-3-phosphoethanolamine (n-C12:0) + H2O → laurate + sn-Glycero-3-phosphoethanolamine + H+  (cytosol)
   Genes: QA7_RS11525

119. Glycerophosphodiester phosphodiesterase (Glycerophosphoethanolamine) (GPDDA2), EC 3.1.4.46
   sn-Glycero-3-phosphoethanolamine + H2O → Ethanolamine + Glycerol 3-phosphate + H+  (cytosol)
   Genes: QA7_RS05570 or QA7_RS15410 or QA7_RS06240

120. Lysophospholipase L1 (2-acylglycerophosphoethanolamine, n-C14:0) (LPLIPAL1E140), EC 3.1.1.5
   1-Acyl-sn-glycero-3-phosphoethanolamine (n-C14:0) + H2O → sn-Glycero-3-phosphoethanolamine + H+ + tetradecanoate (n-C14:0)  (cytosol)
   Genes: QA7_RS11525

121. Lysophospholipase L1 (2-acylglycerophosphoethanolamine, n-C14:1) (LPLIPAL1E141), EC 3.1.1.5
   1-Acyl-sn-glycero-3-phosphoethanolamine (n-C14:1) + H2O → sn-Glycero-3-phosphoethanolamine + H+ + tetradecenoate (n-C14:1)  (cytosol)
   Genes: QA7_RS11525

122. Lysophospholipase L1 (2-acylglycerophosphoethanolamine, n-C16:0) (LPLIPAL1E160), EC 3.1.1.5
   1-Acyl-sn-glycero-3-phosphoethanolamine (n-C16:0) + H2O → sn-Glycero-3-phosphoethanolamine + H+ + Hexadecanoate (n-C16:0)  (cytosol)
   Genes: QA7_RS11525

123. Lysophospholipase L1 (2-acylglycerophosphoethanolamine, n-C16:1) (LPLIPAL1E161), EC 3.1.1.5
   1-Acyl-sn-glycero-3-phosphoethanolamine (n-C16:1) + H2O → sn-Glycero-3-phosphoethanolamine + H+ + Hexadecenoate (n-C16:1)  (cytosol)
   Genes: QA7_RS11525

124. Lysophospholipase L1 (2-acylglycerophosphoethanolamine, n-C18:0) (LPLIPAL1E180), EC 3.1.1.5
   1-Acyl-sn-glycero-3-phosphoethanolamine (n-C18:0) + H2O → sn-Glycero-3-phosphoethanolamine + H+ + octadecanoate (n-C18:0)  (cytosol)
   Genes: QA7_RS11525

125. Lysophospholipase L1 (2-acylglycerophosphoethanolamine, n-C18:1) (LPLIPAL1E181), EC 3.1.1.5
   1-Acyl-sn-glycero-3-phosphoethanolamine (n-C18:1) + H2O → sn-Glycero-3-phosphoethanolamine + H+ + octadecenoate (n-C18:1)  (cytosol)
   Genes: QA7_RS11525

126. Lysophospholipase L1 (2-acylglycerophosphoglycerol, n-C12:0) (LPLIPAL1G120), EC 3.1.1.5
   1-Acyl-sn-glycero-3-phosphoglycerol (n-C12:0) + H2O → laurate + Glycerophosphoglycerol + H+  (cytosol)
   Genes: QA7_RS11525

127. Glycerophosphodiester phosphodiesterase (Glycerophosphoglycerol) (GPDDA4), EC 3.1.4.46
   Glycerophosphoglycerol + H2O → Glycerol 3-phosphate + Glycerol + H+  (cytosol)
   Genes: QA7_RS05570 or QA7_RS06240 or QA7_RS15410

128. Lysophospholipase L1 (2-acylglycerophosphoglycerol, n-C14:0) (LPLIPAL1G140), EC 3.1.1.5
   1-Acyl-sn-glycero-3-phosphoglycerol (n-C14:0) + H2O → Glycerophosphoglycerol + H+ + tetradecanoate (n-C14:0)  (cytosol)
   Genes: QA7_RS11525

129. Lysophospholipase L1 (2-acylglycerophosphoglycerol, n-C14:1) (LPLIPAL1G141), EC 3.1.1.5
   1-Acyl-sn-glycero-3-phosphoglycerol (n-C14:1) + H2O → Glycerophosphoglycerol + H+ + tetradecenoate (n-C14:1)  (cytosol)
   Genes: QA7_RS11525

130. Lysophospholipase L1 (2-acylglycerophosphoglycerol, n-C16:0) (LPLIPAL1G160), EC 3.1.1.5
   1-Acyl-sn-glycero-3-phosphoglycerol (n-C16:0) + H2O → Glycerophosphoglycerol + H+ + Hexadecanoate (n-C16:0)  (cytosol)
   Genes: QA7_RS11525

131. Lysophospholipase L1 (2-acylglycerophosphoglycerol, n-C16:1) (LPLIPAL1G161), EC 3.1.1.5
   1-Acyl-sn-glycero-3-phosphoglycerol (n-C16:1) + H2O → Glycerophosphoglycerol + H+ + Hexadecenoate (n-C16:1)  (cytosol)
   Genes: QA7_RS11525

132. Lysophospholipase L1 (2-acylglycerophosphoglycerol, n-C18:0) (LPLIPAL1G180), EC 3.1.1.5
   1-Acyl-sn-glycero-3-phosphoglycerol (n-C18:0) + H2O → Glycerophosphoglycerol + H+ + octadecanoate (n-C18:0)  (cytosol)
   Genes: QA7_RS11525

133. Lysophospholipase L1 (2-acylglycerophosphoglycerol, n-C18:1) (LPLIPAL1G181), EC 3.1.1.5
   1-Acyl-sn-glycero-3-phosphoglycerol (n-C18:1) + H2O → Glycerophosphoglycerol + H+ + octadecenoate (n-C18:1)  (cytosol)
   Genes: QA7_RS11525

134. Lysophospholipase L2 (2-acylglycerophosphotidate, n-C12:0) (LPLIPAL2A120), EC 3.1.1.5
   2-dodecanoyl-sn-glycerol 3-phosphate + H2O → laurate + Glycerol 3-phosphate + 2 H+  (cytosol)
   Genes: QA7_RS11525

135. Lysophospholipase L2 (2-acylglycerophosphotidate, n-C14:0) (LPLIPAL2A140), EC 3.1.1.5
   2-tetradecanoyl-sn-glycerol 3-phosphate + H2O → Glycerol 3-phosphate + 2 H+ + tetradecanoate (n-C14:0)  (cytosol)
   Genes: QA7_RS11525

136. Lysophospholipase L2 (2-acylglycerophosphotidate, n-C14:1) (LPLIPAL2A141), EC 3.1.1.5
   2-tetradec-7-enoyl-sn-glycerol 3-phosphate + H2O → Glycerol 3-phosphate + 2 H+ + tetradecenoate (n-C14:1)  (cytosol)
   Genes: QA7_RS11525

137. Lysophospholipase L2 (2-acylglycerophosphotidate, n-C16:0) (LPLIPAL2A160), EC 3.1.1.5
   2-hexadecanoyl-sn-glycerol 3-phosphate + H2O → Glycerol 3-phosphate + 2 H+ + Hexadecanoate (n-C16:0)  (cytosol)
   Genes: QA7_RS11525

138. Lysophospholipase L2 (2-acylglycerophosphotidate, n-C16:1) (LPLIPAL2A161), EC 3.1.1.5
   2-hexadec-9-enoyl-sn-glycerol 3-phosphate + H2O → Glycerol 3-phosphate + 2 H+ + Hexadecenoate (n-C16:1)  (cytosol)
   Genes: QA7_RS11525

139. Lysophospholipase L2 (2-acylglycerophosphotidate, n-C18:0) (LPLIPAL2A180), EC 3.1.1.5
   2-octadecanoyl-sn-glycerol 3-phosphate + H2O → Glycerol 3-phosphate + 2 H+ + octadecanoate (n-C18:0)  (cytosol)
   Genes: QA7_RS11525

140. Lysophospholipase L2 (2-acylglycerophosphotidate, n-C18:1) (LPLIPAL2A181), EC 3.1.1.5
   2-octadec-11-enoyl-sn-glycerol 3-phosphate + H2O → Glycerol 3-phosphate + 2 H+ + octadecenoate (n-C18:1)  (cytosol)
   Genes: QA7_RS11525

141. Lysophospholipase L2 (2-acylglycerophosphoethanolamine, n-C12:0) (LPLIPAL2E120), EC 3.1.1.5
   2-Acyl-sn-glycero-3-phosphoethanolamine (n-C12:0) + H2O → laurate + sn-Glycero-3-phosphoethanolamine + H+  (cytosol)
   Genes: QA7_RS11525

142. Lysophospholipase L2 (2-acylglycerophosphoethanolamine, n-C14:0) (LPLIPAL2E140), EC 3.1.1.5
   2-Acyl-sn-glycero-3-phosphoethanolamine (n-C14:0) + H2O → sn-Glycero-3-phosphoethanolamine + H+ + tetradecanoate (n-C14:0)  (cytosol)
   Genes: QA7_RS11525

143. Lysophospholipase L2 (2-acylglycerophosphoethanolamine, n-C14:1) (LPLIPAL2E141), EC 3.1.1.5
   2-Acyl-sn-glycero-3-phosphoethanolamine (n-C14:1) + H2O → sn-Glycero-3-phosphoethanolamine + H+ + tetradecenoate (n-C14:1)  (cytosol)
   Genes: QA7_RS11525

144. Lysophospholipase L2 (2-acylglycerophosphoethanolamine, n-C16:0) (LPLIPAL2E160), EC 3.1.1.5
   2-Acyl-sn-glycero-3-phosphoethanolamine (n-C16:0) + H2O → sn-Glycero-3-phosphoethanolamine + H+ + Hexadecanoate (n-C16:0)  (cytosol)
   Genes: QA7_RS11525

145. Lysophospholipase L2 (2-acylglycerophosphoethanolamine, n-C16:1) (LPLIPAL2E161), EC 3.1.1.5
   2-Acyl-sn-glycero-3-phosphoethanolamine (n-C16:1) + H2O → sn-Glycero-3-phosphoethanolamine + H+ + Hexadecenoate (n-C16:1)  (cytosol)
   Genes: QA7_RS11525

146. Lysophospholipase L2 (2-acylglycerophosphoethanolamine, n-C18:0) (LPLIPAL2E180), EC 3.1.1.5
   2-Acyl-sn-glycero-3-phosphoethanolamine (n-C18:0) + H2O → sn-Glycero-3-phosphoethanolamine + H+ + octadecanoate (n-C18:0)  (cytosol)
   Genes: QA7_RS11525

147. Lysophospholipase L2 (2-acylglycerophosphoethanolamine, n-C18:1) (LPLIPAL2E181), EC 3.1.1.5
   2-Acyl-sn-glycero-3-phosphoethanolamine (n-C18:1) + H2O → sn-Glycero-3-phosphoethanolamine + H+ + octadecenoate (n-C18:1)  (cytosol)
   Genes: QA7_RS11525

148. Lysophospholipase L2 (2-acylglycerophosphoglycerol, n-C12:0) (LPLIPAL2G120), EC 3.1.1.5
   2-Acyl-sn-glycero-3-phosphoglycerol (n-C12:0) + H2O → laurate + Glycerophosphoglycerol + H+  (cytosol)
   Genes: QA7_RS11525

149. Lysophospholipase L2 (2-acylglycerophosphoglycerol, n-C14:0) (LPLIPAL2G140), EC 3.1.1.5
   2-Acyl-sn-glycero-3-phosphoglycerol (n-C14:0) + H2O → Glycerophosphoglycerol + H+ + tetradecanoate (n-C14:0)  (cytosol)
   Genes: QA7_RS11525

150. Lysophospholipase L2 (2-acylglycerophosphoglycerol, n-C14:1) (LPLIPAL2G141), EC 3.1.1.5
   2-Acyl-sn-glycero-3-phosphoglycerol (n-C14:1) + H2O → Glycerophosphoglycerol + H+ + tetradecenoate (n-C14:1)  (cytosol)
   Genes: QA7_RS11525

151. Lysophospholipase L2 (2-acylglycerophosphoglycerol, n-C16:0) (LPLIPAL2G160), EC 3.1.1.5
   2-Acyl-sn-glycero-3-phosphoglycerol (n-C16:0) + H2O → Glycerophosphoglycerol + H+ + Hexadecanoate (n-C16:0)  (cytosol)
   Genes: QA7_RS11525

152. Lysophospholipase L2 (2-acylglycerophosphoglycerol, n-C16:1) (LPLIPAL2G161), EC 3.1.1.5
   2-Acyl-sn-glycero-3-phosphoglycerol (n-C16:1) + H2O → Glycerophosphoglycerol + H+ + Hexadecenoate (n-C16:1)  (cytosol)
   Genes: QA7_RS11525

153. Lysophospholipase L2 (2-acylglycerophosphoglycerol, n-C18:0) (LPLIPAL2G180), EC 3.1.1.5
   2-Acyl-sn-glycero-3-phosphoglycerol (n-C18:0) + H2O → Glycerophosphoglycerol + H+ + octadecanoate (n-C18:0)  (cytosol)
   Genes: QA7_RS11525

154. Lysophospholipase L2 (2-acylglycerophosphoglycerol, n-C18:1) (LPLIPAL2G181), EC 3.1.1.5
   2-Acyl-sn-glycero-3-phosphoglycerol (n-C18:1) + H2O → Glycerophosphoglycerol + H+ + octadecenoate (n-C18:1)  (cytosol)
   Genes: QA7_RS11525